Reactions with no subsystem in an organism or community that the file does not name
Subsystem of PS_utrecht_gapfilled_RCH2-D-Mannitol (NJPBioInfoProjects/bf768_final_project_psimiae_database), a genome-scale metabolic model of an organism or community that the file does not name. It holds 30 reactions and 12 genes.

1. DNA replication
   → DNA replication  (cytosol)
   Genes: PS417_25385 and PS417_22260

2. GramNegativeBiomass auto biomass
   0.200831 L-Aspartate + 0.135407 GTP + 0.0127143 TTP + 0.00280616 Riboflavin + DNA replication + 0.00280616 Cl- + 0.00280616 FMN + 0.00280616 FAD + 0.0193237 dGTP + 0.00280616 BIOT + 0.00280616 Sulfate + 0.00280616 Ca2+ + 0.00280616 ACP + 0.00280616 Pyridoxal phosphate + 0.00280616 NADP + 0.219088 L-Glutamine + 0.00280616 Cu2+ + 0.00280616 Ubiquinone-8 + 0.00280616 fe3 + 0.00280616 5-Methyltetrahydrofolate + 0.120677 L-Tyrosine + 0.00280616 Putrescine + 0.00280616 2-Demethylmenaquinone 8 + 0.0250106 Bactoprenyl diphosphate + 0.352233 L-Valine + 0.00280616 K+ + 0.00280616 GSH + 0.00280616 Tetrahydrofolate + Protein biosynthesis + 0.241799 L-Isoleucine + 0.0841036 CTP + 0.00280616 UDP-N-acetylglucosamine + 0.0250106 Peptidoglycan polymer (n subunits) + 0.0311453 phosphatidylethanolamine dioctadecanoyl + 0.285438 L-Lysine + 0.00280616 Calomide + 0.00280616 Menaquinone 8 + 0.127801 L-Methionine + 0.00280616 NAD + 0.00280616 Mg + 0.0193237 dCTP + 0.00280616 Siroheme + 0.0311453 Stearoylcardiolipin (B. subtilis) + 0.200831 L-Asparagine + 0.211073 L-Threonine + 0.179456 L-Serine + 0.00280616 Spermidine + 0.00280616 Co2+ + 0.50987 Glycine + 0.0250106 core oligosaccharide lipid A + 0.154519 L-Phenylalanine + 0.427934 L-Alanine + 0.184355 L-Proline + 0.0792636 L-Histidine + 0.00280616 Mn2+ + 0.246697 L-Arginine + 0.00280616 S-Adenosyl-L-methionine + 0.0761465 L-Cysteine + 0.00280616 TPP + 0.00280616 10-Formyltetrahydrofolate + 0.0311453 Phosphatidylglycerol dioctadecanoyl + 0.00280616 CoA + 40.1102 ATP + 0.219088 L-Glutamate + RNA transcription + 0.00280616 Fe2+ + 0.0127143 dATP + 0.00280616 Heme + 0.0908319 UTP + 35.5403 H2O + 0.375389 L-Leucine + 0.0472019 L-Tryptophan + 0.00280616 Zn2+ → 40 H+ + 0.484594 PPi + 0.0250106 Peptidoglycan polymer (n-1 subunits) + 40 ADP + 0.00280616 apo-ACP + Biomass + 39.9972 Phosphate + 0.00280616 Dimethylbenzimidazole + 0.00280616 Cobinamide  (cytosol)

3. Peptidoglycan subunit synthesis
   Undecaprenyl-diphospho-N-acetylmuramoyl--N-acetylglucosamine-L-ala-D-glu-meso-2-6-diaminopimeloyl-D-ala-D-ala + Peptidoglycan polymer (n-1 subunits) → Bactoprenyl diphosphate + Peptidoglycan polymer (n subunits)  (cytosol)

4. Protein biosynthesis
   → Protein biosynthesis  (cytosol)
   Genes: PS417_06295

5. 3-Oxooctodecanoyl-ACP:malonyl-[acyl-carrier-protein] C-acyltransferase (decarboxylating), EC 2.3.1.0
   hexadecanoyl-acp + Malonyl-acyl-carrierprotein- → CO2 + ACP + 3-Oxooctodecanoyl-ACP  (cytosol)
   Genes: PS417_02045 and PS417_13680 and PS417_20570 and PS417_21430 and PS417_02030 and PS417_08975 and PS417_02120

6. [Acyl-carrier-protein] acetyltransferase
   Myristoyl-CoA + ACP → CoA + Myristoyl-ACP  (cytosol)

7. rxn04132
   H2O + 5-Hydroxyisourate → CO2 + H+ + (R)-Allantoin  (cytosol)

8. rxn04133
   H2O + 5-Hydroxyisourate → CO2 + H+ + Allantoin  (cytosol)

9. RXN-13329
   NH3 + Glyoxalate → H2O + Iminoglycine  (cytosol)

10. acetyl-phosphate ammonia:thioredoxin disulfide oxidoreductase(glycine-forming), EC 1.21.4.2
   Acetylphosphate + H2O + trdox + NH3 → Phosphate + H+ + Glycine + trdrd  (cytosol)

11. Threonine dehydrogenase
   Acetate + Glycine + 2 H+ + NADH → NAD + L-Threonine + H2O  (cytosol)

12. 2-octaprenylphenol hydroxylase
   2 2-Octaprenylphenol + O2 → 2 2-Octaprenyl-6-hydroxyphenol  (cytosol)

13. phosphoribosylaminoimidazole carboxylase (ATP-dependent)
   H2O + CO2 + ATP + AIR → 5'-Phosphoribosyl-4-carboxy-5-aminoimidazole + Phosphate + 2 H+ + ADP  (cytosol)

14. L-aspartate:NAD+ oxidoreductase (deaminating), EC 1.4.1.21
   H+ + Oxaloacetate + NADH + NH3 → NAD + H2O + L-Aspartate  (cytosol)

15. L-Aspartate:ammonia ligase (ADP-forming), EC 6.3.1.4
   NH3 + L-Aspartate + ATP → L-Asparagine + H+ + Phosphate + ADP  (cytosol)

16. Glucosamine-6-phosphate deaminase
   D-fructose-6-phosphate + NH3 → D-Glucosamine1-phosphate + H2O  (cytosol)

17. stearoyl-cardiolipin synthase
   2 Phosphatidylglycerol dioctadecanoyl → Stearoylcardiolipin (B. subtilis) + Glycerol  (cytosol)

18. Hexadecanoyl-[acyl-carrier protein]:malonyl-CoA  C-acyltransferase
   Hexadecenoyl-ACP + NADH + H+ → Palmitoyl-ACP + NAD  (cytosol)

19. rxn12008, EC 2.5.1.-
   all-trans-Heptaprenyl diphosphate + Isopentenyldiphosphate → PPi + Farnesylfarnesylgeraniol + H+  (cytosol)

20. D-ribose aldose-ketose-isomerase, EC 5.3.1.20
   D-Ribose → D-Ribulose  (cytosol)

21. pyruvate ferredoxin oxidoreductase, EC 1.2.7.1
   CoA + Pyruvate + Oxidizedferredoxin → CO2 + Acetyl-CoA + Reducedferredoxin + H+  (cytosol)

22. acetyl-CoA carboxylase carboxyl transferase subunit alpha
   Acetyl-CoA + CO2 + H2O + ATP → ADP + Phosphate + Malonyl-CoA + 2 H+  (cytosol)

23. rxn00281, EC 2.3.1.-
   L-Alanine + Acetyl-CoA → 2-Amino-4-oxopentanoate + CoA  (cytosol)

24. sulphite reductase, EC 1.8.7.1
   6 H+ + 3 Reducedferredoxin + Sulfite → H2S + 3 Oxidizedferredoxin + 3 H2O  (cytosol)

25. Hydrogenobyrinate  <=> Hydrogenobyrinate a,c diamide
   H2O + 2 ATP + 2 L-Glutamine + Hydrogenobyrinate → 2 ADP + PPi + 2 L-Glutamate + H+ + Hydrogenobyrinate diamide  (cytosol)
   Genes: PS417_20060 and PS417_19700

26. para-aminobenzoate synthetase component II
   Pyruvate + L-Glutamate + H+ + ABEE → Chorismate + L-Glutamine  (cytosol)

27. Methyltransferase, EC 2.1.1.-
   H+ + S-Adenosyl-homocysteine + 5-Methyltetrahydropteroyltri-L-glutamate → S-Adenosyl-L-methionine + Tetrahydropteroyltri-L-glutamate  (cytosol)

28. 5-methyltetrahydropteroyltri-l-glutamate synthesis
   Tetrahydropteroyltri-L-glutamate + H+ + NADH + L-Serine → Glycine + 5-Methyltetrahydropteroyltri-L-glutamate + NAD + H2O  (cytosol)

29. D-Sedoheptulose-7-phosphate:thiamin diphosphate glycolaldehydetransferase, EC 2.2.1.1
   ribose-5-phosphate + 2-(1,2-Dihydroxyethyl)-TPP → Sedoheptulose7-phosphate + TPP  (cytosol)

30. D-xylulose-5-phosphate:thiamin diphosphate glycolaldehydetransferase, EC 2.2.1.1, 2.2.1.3
   D-Xylulose5-phosphate + TPP → Glyceraldehyde3-phosphate + 2-(1,2-Dihydroxyethyl)-TPP  (cytosol)

Genes: PS417_25385, PS417_22260, PS417_06295, PS417_02045, PS417_13680, PS417_20570, PS417_21430, PS417_02030, PS417_08975, PS417_02120, PS417_20060, PS417_19700